Ubiquinone and other terpenoid-quinone biosynthesis in Thermoclostridium stercorarium subsp. stercorarium DSM 8532
Subsystem of KBase model GCF_000331995.1, a genome-scale metabolic model of Thermoclostridium stercorarium subsp. stercorarium DSM 8532. It holds 12 reactions and 4 genes.
The model file names no subsystems; reactions are grouped by the subsystem or pathway that their identifiers have in BiGG, VMH, KEGG or MetaCyc, so a group may be only a fragment of its pathway.

reaction | equation | compartment | EC | gene rule | PMID
rxn00527_c0: L-Tyrosine:2-oxoglutarate aminotransferase | 2-Oxoglutarate + L-Tyrosine <-> L-Glutamate + p-hydroxyphenylpyruvate | cytosol | 2.6.1.1, 2.6.1.5, 2.6.1.57 | (CST_RS07950 and CST_RS04380) or (CST_RS11600 and CST_RS01280) | -
rxn03395_c0: S-adenosyl-L-methionine:3-(all-trans-octaprenyl)benzene-1,2-diol 2-O-methyltransferase | S-Adenosyl-L-methionine + 2-Octaprenyl-6-hydroxyphenol -> S-Adenosyl-homocysteine + H+ + 2-Octaprenyl-6-methoxyphenol | cytosol | 2.1.1.222 | - | -
rxn02832_c0: (1R,6R)-6-hydroxy-2-succinylcyclohexa-2,4-diene-1-carboxylate hydrolyase (2-succinylbenzoate-forming) | SHCHC -> H2O + Succinylbenzoate | cytosol | 4.2.1.113 | - | -
rxn02831_c0: O-Succinylbenzoate:CoA ligase (AMP-forming) | ATP + CoA + Succinylbenzoate -> PPi + AMP + H+ + Succinylbenzoyl-CoA | cytosol | 6.2.1.26 | - | -
rxn02898_c0: O-Succinylbenzoyl-CoA 1,4-dihydroxy-2-naphthoate-lyase | Succinylbenzoyl-CoA -> CoA + 1-4-Dihydroxy-2-naphthoate | cytosol | 4.1.3.36 | - | -
rxn03397_c0 | S-Adenosyl-L-methionine + 2-Octaprenyl-6-methoxy-1,4-benzoquinone -> S-Adenosyl-homocysteine + H+ + 2-Octaprenyl-3-methyl-6-methoxy-1,4-benzoquinone | cytosol | 2.1.1.201 | - | -
rxn04139_c0: 2-Octaprenyl-3-methyl-6-methoxy-1,4-benzoquinone ,NADPH2:oxygen oxidoreductase | NADPH + O2 + H+ + 2-Octaprenyl-3-methyl-6-methoxy-1,4-benzoquinone -> H2O + NADP + 2-Octaprenyl-3-methyl-5-hydroxy-6-methoxy-1,4-benzoquinone | cytosol | 1.14.13.- | - | -
rxn11946_c0: 3-demethylubiquinone-9 3-o-methyltransferase | S-Adenosyl-L-methionine + 2-Octaprenyl-3-methyl-5-hydroxy-6-methoxy-1,4-benzoquinone -> S-Adenosyl-homocysteine + H+ + Ubiquinone-8 | cytosol | 2.1.1.64 | - | -
rxn00966_c0: chorismate pyruvate-lyase (4-hydroxybenzoate-forming) | Chorismate -> Pyruvate + 4-Hydroxybenzoate | cytosol | 4.1.3.40 | - | -
rxn03893_c0: all-trans-octaprenyl-diphosphate:4-hydroxybenzoate 3-octaprenyltransferase | 4-Hydroxybenzoate + Farnesylfarnesylgeraniol -> PPi + H+ + 3-Octaprenyl-4-hydroxybenzoate | cytosol | 2.5.1.-, 2.5.1.39 | - | -
rxn03393_c0: 3-octaprenyl-4-hydroxybenzoate carboxy-lyase | H+ + 3-Octaprenyl-4-hydroxybenzoate -> CO2 + 2-Octaprenylphenol | cytosol | 4.1.1.- | - | -
rxn01258_c0: Chorismate hydroxymutase | Chorismate -> Isochorismate | cytosol | 5.4.4.2, 5.4.99.6 | - | -